heme degradation I in an organism or community that the file does not name
Subsystem of 382_genome (pavan-kumar-s/community_modelling), a genome-scale metabolic model of an organism or community that the file does not name. It holds 20 reactions and 1 gene.

1. UDPglucuronate beta-D-glucuronosyltransferase(acceptor-unspecific) (rxn01697_c0), EC 2.4.1.17
   UDPglucuronate + Estrone <-> UDP + Estrone glucuronide  (cytosol)
   Genes: NODE_1_2337218_2336622

2. UDPglucuronate beta-D-glucuronosyltransferase(acceptor-unspecific) (rxn01721_c0), EC 2.4.1.17
   2 H+ + 2 UDPglucuronate + Bilirubin -> 2 UDP + Bilirubin-bisglucuronoside  (cytosol)
   Genes: NODE_1_2337218_2336622

3. UDPglucuronate beta-D-glucuronosyltransferase(acceptor-unspecific) (rxn01795_c0), EC 2.4.1.17
   UDPglucuronate + Androsterone <-> UDP + Androsterone glucuronide  (cytosol)
   Genes: NODE_1_2337218_2336622

4. 17beta-hydroxysteroid UDP-glucuronosyltransferase (rxn01812_c0), EC 2.4.1.17
   UDPglucuronate + Testosterone <-> UDP + Testosterone glucuronide  (cytosol)
   Genes: NODE_1_2337218_2336622

5. rxn02078 (rxn02078_c0), EC 2.4.1.17
   H+ + UDPglucuronate + Tretin M -> UDP + Retinoyl glucuronide  (cytosol)
   Genes: NODE_1_2337218_2336622

6. UDPglucuronate beta-D-glucuronosyltransferase(acceptor-unspecific) (rxn02217_c0), EC 2.4.1.17
   UDPglucuronate + Estradiol <-> UDP + Estradiol-17beta 3-glucuronide  (cytosol)
   Genes: NODE_1_2337218_2336622

7. UDPglucuronate beta-D-glucuronosyltransferase(acceptor-unspecific) (rxn03024_c0), EC 2.4.1.17
   UDPglucuronate + Etiocholan-3alpha-ol-17-one <-> UDP + Etiocholan-3alpha-ol-17-one 3-glucuronide  (cytosol)
   Genes: NODE_1_2337218_2336622

8. UDPglucuronate beta-D-glucuronosyltransferase(acceptor-unspecific) (rxn03025_c0), EC 2.4.1.17
   UDPglucuronate + 2-Methoxyestrone <-> UDP + 2-Methoxyestrone 3-glucuronide  (cytosol)
   Genes: NODE_1_2337218_2336622

9. UDPglucuronate beta-D-glucuronosyltransferase(acceptor-unspecific) (rxn03026_c0), EC 2.4.1.17
   UDPglucuronate + 2-Methoxyestradiol-17beta <-> UDP + 2-Methoxy-estradiol-17beta 3-glucuronide  (cytosol)
   Genes: NODE_1_2337218_2336622

10. UDPglucuronate beta-D-glucuronosyltransferase(acceptor-unspecific) (rxn03202_c0), EC 2.4.1.17
   UDPglucuronate + Estriol <-> UDP + 16-Glucuronide-estriol  (cytosol)
   Genes: NODE_1_2337218_2336622

11. UDP-glucuronate beta-D-glucuronosyltransferase (rxn04909_c0), EC 2.4.1.17
   UDPglucuronate + Trichloroethanol <-> UDP + Urochloralic acid  (cytosol)
   Genes: NODE_1_2337218_2336622

12. rxn11787 (rxn11787_c0), EC 2.4.1.17
   UDPglucuronate + SN-38 <-> UDP + SN-38G  (cytosol)
   Genes: NODE_1_2337218_2336622

13. rxn11789 (rxn11789_c0), EC 2.4.1.17
   UDPglucuronate + Codeine <-> UDP + Codeine-6-glucuronide  (cytosol)
   Genes: NODE_1_2337218_2336622

14. rxn11790 (rxn11790_c0), EC 2.4.1.17
   UDPglucuronate + Morphine <-> UDP + Morphine-3-glucuronide  (cytosol)
   Genes: NODE_1_2337218_2336622

15. rxn11791 (rxn11791_c0), EC 2.4.1.17
   UDPglucuronate + Morphine <-> UDP + Morphine-6-glucuronide  (cytosol)
   Genes: NODE_1_2337218_2336622

16. UDPglucuronate beta-D-glucuronosyltransferase (acceptor-unspecific) (rxn14014_c0), EC 2.4.1.17
   UDPglucuronate + ROH <-> UDP + Glucuronide  (cytosol)
   Genes: NODE_1_2337218_2336622

17. UDP-glucuronate glucuronohydrolase (rxn14144_c0), EC 2.4.1.17
   H2O + UDPglucuronate -> UDP + Glucuronate  (cytosol)
   Genes: NODE_1_2337218_2336622

18. UDP-glucuronate glucuronohydrolase (rxn15770_c0), EC 2.4.1.17
   H2O + UDPglucuronate -> UDP + beta-D-Glucuronic acid  (cytosol)
   Genes: NODE_1_2337218_2336622

19. R09426 (rxn16263_c0), EC 2.4.1.17
   UDPglucuronate + 4-(Methylnitrosamino)-1-(3-pyridyl)-1-butanol <-> UDP + 4-(Methylnitrosamino)-1-(3-pyridyl)-1-butanol glucuronide  (cytosol)
   Genes: NODE_1_2337218_2336622

20. R09427 (rxn16264_c0), EC 2.4.1.17
   H+ + UDPglucuronate + 4-(Methylnitrosamino)-1-(3-pyridyl)-1-butanol <-> UDP + NNAL-N-glucuronide  (cytosol)
   Genes: NODE_1_2337218_2336622